One subsystem of Model Exported from COBRA Toolbox (emilpaulitz/PCM), a genome-scale metabolic model of an organism or community that the file does not name: 5 reactions.

1. monogalactosyldiacylglycerol synthase, EC 2.4.1.46
   UDP-alpha-D-galactose [chloroplast] + [GL0201] DG(16:0/16:0) [chloroplastMembrane] → Uridine diphosphate [chloroplast] + H+, proton [chloroplast] + [GL0501] MGDG(16:0/16:0) [chloroplastMembrane]
   Evidence: PMID 11553816

2. palmitoyl-(glycerolipid) 7-desaturase, EC 1.14.19.42
   O2, oxygen [chloroplast] + 2 H+, proton [chloroplast] + 2 Reduced ferredoxin [chloroplast] + [GL0501] MGDG(16:0/16:0) [chloroplastMembrane] → 2 H2O, water [chloroplast] + 2 Oxidized ferredoxin [chloroplast] + [GL0501] MGDG(16:0/16:1(7Z)) [chloroplastMembrane]
   Evidence: PMID 15579662

3. omega-6 fatty acid desaturase, chloroplastic, EC 1.14.19.23
   O2, oxygen [chloroplast] + 2 H+, proton [chloroplast] + 2 Reduced ferredoxin [chloroplast] + [GL0501] MGDG(16:0/16:1(7Z)) [chloroplastMembrane] → 2 H2O, water [chloroplast] + 2 Oxidized ferredoxin [chloroplast] + [GL0501] MGDG(16:0/16:2(7Z,10Z)) [chloroplastMembrane]

4. sn-2 acyl-lipid omega-3 desaturase, chloroplastic, EC 1.14.19.35
   O2, oxygen [chloroplast] + 2 H+, proton [chloroplast] + 2 Reduced ferredoxin [chloroplast] + [GL0501] MGDG(16:0/16:2(7Z,10Z)) [chloroplastMembrane] → 2 H2O, water [chloroplast] + 2 Oxidized ferredoxin [chloroplast] + [GL0501] MGDG(16:0/16:3(7Z,10Z,13Z)) [chloroplastMembrane]
   Evidence: PMID 15545277

5. digalactosyldiacylglycerol synthase, EC 2.4.1.241
   UDP-alpha-D-galactose [chloroplast] + [GL0501] MGDG(16:0/16:0) [chloroplastMembrane] → Uridine diphosphate [chloroplast] + H+, proton [chloroplast] + [GL0501] DGDG(16:0/16:0) [chloroplastMembrane]

Subsystem: galactolipid synthesis, prokaryotic pathway